A KEGG organism pathway
Organism: Pseudomonas brassicacearum subsp. brassicacearum NFM421 (Prokaryotes > Bacteria > other Gammaproteobacteria > Pseudomonas) (part 2 of 2)
Projected from a reference pathway through KEGG orthologs, so not all of it need apply to this organism.

## Reaction sequence 12
5. (R)-Pantoate + beta-Alanine => Pantothenate. ATP + (R)-Pantoate + beta-Alanine <=> AMP + Diphosphate + Pantothenate (R02473, EC 6.3.2.1). Catalysed by pantoate--beta-alanine ligase: PSEBR_a4817.

## Reaction sequence 13
1. Pantothenate => D-4'-Phosphopantothenate. ATP + Pantothenate <=> ADP + D-4'-Phosphopantothenate (R03018, EC 2.7.1.33). Catalysed by type III pantothenate kinase: PSEBR_a5101.
2. D-4'-Phosphopantothenate => (R)-4'-Phosphopantothenoyl-L-cysteine. CTP + D-4'-Phosphopantothenate + L-Cysteine <=> CMP + Diphosphate + (R)-4'-Phosphopantothenoyl-L-cysteine (R04231, EC 6.3.2.5). Catalysed by phosphopantothenoylcysteine decarboxylase / phosphopantothenate---cysteine ligase: PSEBR_a5521.
3. (R)-4'-Phosphopantothenoyl-L-cysteine => Pantetheine 4'-phosphate. (R)-4'-Phosphopantothenoyl-L-cysteine <=> Pantetheine 4'-phosphate + CO2 (R03269, EC 4.1.1.36). Catalysed by phosphopantothenoylcysteine decarboxylase / phosphopantothenate---cysteine ligase: PSEBR_a5521.
4. Pantetheine 4'-phosphate => Dephospho-CoA. ATP + Pantetheine 4'-phosphate <=> Diphosphate + Dephospho-CoA (R03035, EC 2.7.7.3). Catalysed by pantetheine-phosphate adenylyltransferase: PSEBR_a5348.
5. Dephospho-CoA => CoA. ATP + Dephospho-CoA <=> ADP + CoA (R00130, EC 2.7.1.24). Catalysed by dephospho-CoA kinase: PSEBR_a4829.

## Reaction sequence 14
1. Pimeloyl-[acyl-carrier protein] => 8-Amino-7-oxononanoate. Pimeloyl-[acyl-carrier protein] + L-Alanine <=> 8-Amino-7-oxononanoate + Acyl-carrier protein + CO2 (R10124, EC 2.3.1.47). Catalysed by 8-amino-7-oxononanoate synthase: PSEBR_a5180.
2. New starting compound: Pimeloyl-CoA => 8-Amino-7-oxononanoate. Pimeloyl-CoA + L-Alanine <=> 8-Amino-7-oxononanoate + CoA + CO2 (R03210, EC 2.3.1.47). Catalysed by 8-amino-7-oxononanoate synthase: PSEBR_a5180.
3. 8-Amino-7-oxononanoate => 7,8-Diaminononanoate. S-Adenosyl-L-methionine + 8-Amino-7-oxononanoate <=> S-Adenosyl-4-methylthio-2-oxobutanoate + 7,8-Diaminononanoate (R03231, EC 2.6.1.62). Catalysed by adenosylmethionine---8-amino-7-oxononanoate aminotransferase: PSEBR_a5291.
4. 7,8-Diaminononanoate => Dethiobiotin. ATP + 7,8-Diaminononanoate + CO2 <=> ADP + Orthophosphate + Dethiobiotin (R03182, EC 6.3.3.3). Catalysed by dethiobiotin synthetase: PSEBR_a5177.
5. Dethiobiotin => Biotin. Dethiobiotin + Sulfur donor + 2 S-Adenosyl-L-methionine + 2 e- + 2 H+ <=> Biotin + 2 L-Methionine + 2 5'-Deoxyadenosine (R01078, EC 2.8.1.6). Catalysed by biotin synthase: PSEBR_a5181.

## Reaction sequence 15
1. GTP => (8S)-3',8-Cyclo-7,8-dihydroguanosine 5'-triphosphate. GTP + S-Adenosyl-L-methionine + Reduced acceptor <=> (8S)-3',8-Cyclo-7,8-dihydroguanosine 5'-triphosphate + 5'-Deoxyadenosine + L-Methionine + Acceptor (R09394, EC 4.1.99.22). Catalysed by GTP 3',8-cyclase: PSEBR_a3143, PSEBR_a4041.
2. (8S)-3',8-Cyclo-7,8-dihydroguanosine 5'-triphosphate => Precursor Z. (8S)-3',8-Cyclo-7,8-dihydroguanosine 5'-triphosphate + H2O <=> Precursor Z + Diphosphate (R11372, EC 4.6.1.17). Catalysed by cyclic pyranopterin monophosphate synthase: PSEBR_a4586.
3. Precursor Z => Molybdopterin. Precursor Z + 2 Thiocarboxy-[sulfur-carrier protein] <=> Molybdopterin + 2 Sulfur-carrier protein (R09395, EC 2.8.1.12). Catalysed by molybdopterin synthase catalytic subunit: PSEBR_a4584.
4. Molybdopterin => Adenylated molybdopterin. ATP + Molybdopterin <=> Diphosphate + Adenylated molybdopterin (R09726, EC 2.7.7.75). Catalysed by molybdopterin adenylyltransferase: PSEBR_a1648, PSEBR_a3158.
5. Adenylated molybdopterin => Molybdoenzyme molybdenum cofactor. Adenylated molybdopterin + Molybdate <=> Molybdoenzyme molybdenum cofactor + AMP + H2O (R09735, EC 2.10.1.1). Catalysed by molybdopterin molybdotransferase: PSEBR_a1649, PSEBR_c2g63.

## Reaction sequence 16
1. IMP => N6-(1,2-Dicarboxyethyl)-AMP. GTP + IMP + L-Aspartate <=> GDP + Orthophosphate + N6-(1,2-Dicarboxyethyl)-AMP (R01135, EC 6.3.4.4). Catalysed by adenylosuccinate synthase: PSEBR_a546.
2. N6-(1,2-Dicarboxyethyl)-AMP => AMP. N6-(1,2-Dicarboxyethyl)-AMP <=> Fumarate + AMP (R01083, EC 4.3.2.2). Catalysed by adenylosuccinate lyase: PSEBR_a3576.
3. AMP => ADP. ATP + AMP <=> 2 ADP (R00127, EC 2.7.4.3). Catalysed by adenylate kinase: PSEBR_a1034.
4. ADP => ATP. ATP + NDP <=> ADP + Nucleoside triphosphate (R00331, EC 2.7.4.6). Catalysed by nucleoside-diphosphate kinase: PSEBR_a932.

## Reaction sequence 17
1. Octanoyl-[acp] => [Lipoyl-carrier protein E2]-N6-octanoyl-L-lysine. Octanoyl-[acp] + Lipoyl-carrier protein E2 <=> [Lipoyl-carrier protein E2]-N6-octanoyl-L-lysine + Acyl-carrier protein (R12427, EC 2.3.1.181). Catalysed by lipoyl(octanoyl) transferase: PSEBR_a4958.
2. [Lipoyl-carrier protein E2]-N6-octanoyl-L-lysine => Enzyme N6-(dihydrolipoyl)lysine. [Lipoyl-carrier protein E2]-N6-octanoyl-L-lysine + [Fe-S] cluster scaffold protein carrying a [4Fe-4S]2+ cluster + 2 S-Adenosyl-L-methionine + 2 Reduced [2Fe-2S] ferredoxin + 8 H+ <=> Enzyme N6-(dihydrolipoyl)lysine + [Fe-S] cluster scaffold protein + 2 Hydrogen sulfide + 4 Fe2+ + 2 L-Methionine + 2 5'-Deoxyadenosine + 2 Oxidized [2Fe-2S] ferredoxin (R12423, EC 2.8.1.8). Catalysed by lipoyl synthase: PSEBR_a4957.
3. From the substrate of step 1: Octanoyl-[acp] => [Glycine cleavage system H]-N6-octanoyl-L-lysine. Octanoyl-[acp] + Glycine cleavage system H <=> [Glycine cleavage system H]-N6-octanoyl-L-lysine + Acyl-carrier protein (R12428, EC 2.3.1.181). Catalysed by lipoyl(octanoyl) transferase: PSEBR_a4958.
4. [Glycine cleavage system H]-N6-octanoyl-L-lysine => Dihydrolipoylprotein. [Glycine cleavage system H]-N6-octanoyl-L-lysine + [Fe-S] cluster scaffold protein carrying a [4Fe-4S]2+ cluster + 2 S-Adenosyl-L-methionine + 2 Reduced [2Fe-2S] ferredoxin + 8 H+ <=> Dihydrolipoylprotein + [Fe-S] cluster scaffold protein + 2 Hydrogen sulfide + 4 Fe2+ + 2 L-Methionine + 2 5'-Deoxyadenosine + 2 Oxidized [2Fe-2S] ferredoxin (R12424, EC 2.8.1.8). Catalysed by lipoyl synthase: PSEBR_a4957.

## Reaction sequence 18
1. L-Glutamate => gamma-L-Glutamyl-L-cysteine. ATP + L-Glutamate + L-Cysteine <=> ADP + Orthophosphate + gamma-L-Glutamyl-L-cysteine (R00894, EC 6.3.2.2). Catalysed by glutamate---cysteine ligase: PSEBR_a278.
2. gamma-L-Glutamyl-L-cysteine => Glutathione. ATP + gamma-L-Glutamyl-L-cysteine + Glycine <=> ADP + Orthophosphate + Glutathione (R00497, EC 6.3.2.3). Catalysed by glutathione synthase: PSEBR_a5311.

## Reaction sequence 19 (genes listed for only part of it)
1. Uroporphyrinogen III => Precorrin 2. Reaction R03194 (PSEBR_a3558, PSEBR_a1685, PSEBR_a3180, PSEBR_a5475), as in step 6 of reaction sequence 6.
2. Precorrin 2 => Sirohydrochlorin. Reaction R03947 (PSEBR_a3558), as in step 7 of reaction sequence 6.
3. Sirohydrochlorin => Cobalt-sirohydrochlorin. Reaction R05807. No gene is listed for this step.
4. Cobalt-sirohydrochlorin => Cobalt-factor III. Cobalt-sirohydrochlorin + S-Adenosyl-L-methionine <=> Cobalt-factor III + S-Adenosyl-L-homocysteine (R05808, EC 2.1.1.151). Catalysed by precorrin-2/cobalt-factor-2 C20-methyltransferase: PSEBR_a618.
5. Cobalt-factor III => Cobalt-precorrin 4. S-Adenosyl-L-methionine + Cobalt-factor III + Reduced acceptor <=> S-Adenosyl-L-homocysteine + Cobalt-precorrin 4 + Acceptor (R11580, EC 2.1.1.272). Catalysed by cobalt-precorrin 5A hydrolase / cobalt-factor III methyltransferase / precorrin-3B C17-methyltransferase: PSEBR_a619.
6. Cobalt-precorrin 4 => Cobalt-precorrin 5A. Cobalt-precorrin 4 + S-Adenosyl-L-methionine <=> Cobalt-precorrin 5A + S-Adenosyl-L-homocysteine (R05810, EC 2.1.1.271). Catalysed by precorrin-4/cobalt-precorrin-4 C11-methyltransferase: PSEBR_a1949.
7. Cobalt-precorrin 5A => Cobalt-precorrin 5B. Cobalt-precorrin 5A + H2O <=> Cobalt-precorrin 5B + Acetaldehyde (R07772, EC 3.7.1.12). Catalysed by cobalt-precorrin 5A hydrolase: PSEBR_a1950; cobalt-precorrin 5A hydrolase / cobalt-factor III methyltransferase / precorrin-3B C17-methyltransferase: PSEBR_a619.
8. Cobalt-precorrin 5B => Cobalt-precorrin 6. Cobalt-precorrin 5B + S-Adenosyl-L-methionine <=> Cobalt-precorrin 6 + S-Adenosyl-L-homocysteine (R07773, EC 2.1.1.195). Catalysed by cobalt-precorrin-5B (C1)-methyltransferase: PSEBR_a614.
9. Cobalt-precorrin 6 => Cobalt-dihydro-precorrin 6. Cobalt-precorrin 6 + NADH + H+ <=> Cobalt-dihydro-precorrin 6 + NAD+ (R05812, EC 1.3.1.106). Catalysed by precorrin-6A/cobalt-precorrin-6A reductase: PSEBR_a613.
10. Cobalt-dihydro-precorrin 6 => Cobalt-precorrin 7. Cobalt-dihydro-precorrin 6 + S-Adenosyl-L-methionine <=> Cobalt-precorrin 7 + S-Adenosyl-L-homocysteine + CO2 (R07774, EC 2.1.1.196). Catalysed by precorrin-6B C5,15-methyltransferase / cobalt-precorrin-6B C5,C15-methyltransferase: PSEBR_a615.
11. Cobalt-precorrin 7 => Cobalt-precorrin 8. Cobalt-precorrin 7 + S-Adenosyl-L-methionine <=> Cobalt-precorrin 8 + S-Adenosyl-L-homocysteine (R07775, EC 2.1.1.289). Catalysed by precorrin-6B C5,15-methyltransferase / cobalt-precorrin-6B C5,C15-methyltransferase: PSEBR_a615.
12. Cobalt-precorrin 8 <=> Cobyrinate (R05814, EC 5.4.99.60). Catalysed by precorrin-8X/cobalt-precorrin-8 methylmutase: PSEBR_a617.
13. Cobyrinate => Cob(II)yrinate a,c diamide. Cobyrinate + 2 L-Glutamine + 2 ATP + 2 H2O <=> Cob(II)yrinate a,c diamide + 2 L-Glutamate + 2 ADP + 2 Orthophosphate (R05815, EC 6.3.5.11). Catalysed by cobyrinic acid a,c-diamide synthase: PSEBR_a4244.

## Reaction sequence 20
1. Uroporphyrinogen III => Precorrin 2. Reaction R03194 (PSEBR_a3558, PSEBR_a1685, PSEBR_a3180, PSEBR_a5475), as in step 6 of reaction sequence 6.
2. Precorrin 2 => Precorrin 3A. S-Adenosyl-L-methionine + Precorrin 2 <=> S-Adenosyl-L-homocysteine + Precorrin 3A + H+ (R03948, EC 2.1.1.130). Catalysed by precorrin-2/cobalt-factor-2 C20-methyltransferase: PSEBR_a618.
3. Precorrin 3A => Precorrin 3B. Precorrin 3A + Oxygen + NADH + H+ <=> Precorrin 3B + NAD+ + H2O (R05217, EC 1.14.13.83). Catalysed by precorrin-3B synthase: PSEBR_a616.
4. Precorrin 3B => Precorrin 4. S-Adenosyl-L-methionine + Precorrin 3B <=> S-Adenosyl-L-homocysteine + Precorrin 4 (R05180, EC 2.1.1.131). Catalysed by cobalt-precorrin 5A hydrolase / cobalt-factor III methyltransferase / precorrin-3B C17-methyltransferase: PSEBR_a619.
5. Precorrin 4 => Precorrin 5. S-Adenosyl-L-methionine + Precorrin 4 <=> S-Adenosyl-L-homocysteine + Precorrin 5 (R05181, EC 2.1.1.133). Catalysed by precorrin-4/cobalt-precorrin-4 C11-methyltransferase: PSEBR_a1949.
6. Precorrin 5 => Precorrin 6X. Precorrin 6X + Acetate + S-Adenosyl-L-homocysteine <=> Precorrin 5 + S-Adenosyl-L-methionine + H2O (R05219, EC 2.1.1.152). Catalysed by precorrin-6A synthase: PSEBR_a1862.
7. Precorrin 6X => Precorrin 6Y. Precorrin 6Y + NADP+ <=> Precorrin 6X + NADPH + H+ (R05150, EC 1.3.1.54). Catalysed by precorrin-6A/cobalt-precorrin-6A reductase: PSEBR_a613.
8. Precorrin 6Y => Precorrin 8X. 2 S-Adenosyl-L-methionine + Precorrin 6Y <=> 2 S-Adenosyl-L-homocysteine + Precorrin 8X + CO2 (R05149, EC 2.1.1.132). Catalysed by precorrin-6B C5,15-methyltransferase / cobalt-precorrin-6B C5,C15-methyltransferase: PSEBR_a615.
9. Precorrin 8X <=> Hydrogenobyrinate (R05177, EC 5.4.99.61). Catalysed by precorrin-8X/cobalt-precorrin-8 methylmutase: PSEBR_a617.
10. Hydrogenobyrinate => Hydrogenobyrinate a,c diamide. Hydrogenobyrinate + 2 L-Glutamine + 2 ATP + 2 H2O <=> Hydrogenobyrinate a,c diamide + 2 Orthophosphate + 2 L-Glutamate + 2 ADP (R05224, EC 6.3.5.9). Catalysed by cobyrinic acid a,c-diamide synthase: PSEBR_a4244.
11. Hydrogenobyrinate a,c diamide => Cob(II)yrinate a,c diamide. Hydrogenobyrinate a,c diamide + Cobalt ion + ATP + H2O <=> Cob(II)yrinate a,c diamide + Orthophosphate + ADP + H+ (R05227, EC 6.6.1.2). Catalysed by cobaltochelatase CobN: PSEBR_a1954.

## Reaction sequence 21 (genes listed for only part of it)
1. Sulfur-carrier protein => Adenylyl-[sulfur-carrier protein]. Reaction R07459. No gene is listed for this step.
2. Adenylyl-[sulfur-carrier protein] => Thiocarboxy-[sulfur-carrier protein]. [Enzyme]-S-sulfanylcysteine + Adenylyl-[sulfur-carrier protein] + Reduced acceptor <=> AMP + Thiocarboxy-[sulfur-carrier protein] + [Enzyme]-cysteine + Acceptor (R07461, EC 2.8.1.4). Catalysed by tRNA uracil 4-sulfurtransferase: PSEBR_a363.
3. New starting compound: Glycine => Iminoglycine. Glycine + Oxygen <=> Iminoglycine + Hydrogen peroxide (R07463, EC 1.4.3.19). Catalysed by glycine oxidase: PSEBR_a4846.
4. 1-Deoxy-D-xylulose 5-phosphate + Iminoglycine + Thiocarboxy-[sulfur-carrier protein] => 2-[(2R,5Z)-2-Carboxy-4-methylthiazol-5(2H)-ylidene]ethyl phosphate. 1-Deoxy-D-xylulose 5-phosphate + Iminoglycine + Thiocarboxy-[sulfur-carrier protein] <=> 2-[(2R,5Z)-2-Carboxy-4-methylthiazol-5(2H)-ylidene]ethyl phosphate + Sulfur-carrier protein + 2 H2O (R10247, EC 2.8.1.10). Catalysed by thiazole synthase: PSEBR_a5332.
5. 2-[(2R,5Z)-2-Carboxy-4-methylthiazol-5(2H)-ylidene]ethyl phosphate => 2-(2-Carboxy-4-methylthiazol-5-yl)ethyl phosphate. Reaction R09977. No gene is listed for this step.
6. New starting compound: Aminoimidazole ribotide => 4-Amino-2-methyl-5-(phosphooxymethyl)pyrimidine. Aminoimidazole ribotide + S-Adenosyl-L-methionine <=> 4-Amino-2-methyl-5-(phosphooxymethyl)pyrimidine + 5'-Deoxyadenosine + L-Methionine + Formate + CO (R03472, EC 4.1.99.17). Catalysed by phosphomethylpyrimidine synthase: PSEBR_a512.
7. 4-Amino-2-methyl-5-(phosphooxymethyl)pyrimidine => 4-Amino-5-hydroxymethyl-2-methylpyrimidine diphosphate. ATP + 4-Amino-2-methyl-5-(phosphooxymethyl)pyrimidine <=> ADP + 4-Amino-5-hydroxymethyl-2-methylpyrimidine diphosphate (R04509, EC 2.7.4.7). Catalysed by hydroxymethylpyrimidine/phosphomethylpyrimidine kinase: PSEBR_a4939.
8. 4-Amino-5-hydroxymethyl-2-methylpyrimidine diphosphate + 2-(2-Carboxy-4-methylthiazol-5-yl)ethyl phosphate => Thiamin monophosphate. 4-Amino-5-hydroxymethyl-2-methylpyrimidine diphosphate + 2-(2-Carboxy-4-methylthiazol-5-yl)ethyl phosphate <=> Thiamin monophosphate + Diphosphate + CO2 (R10712, EC 2.5.1.3). Catalysed by thiamine-phosphate pyrophosphorylase: PSEBR_a4940.
9. Thiamin monophosphate => Thiamin diphosphate. ATP + Thiamin monophosphate <=> ADP + Thiamin diphosphate (R00617, EC 2.7.4.16). Catalysed by thiamine-monophosphate kinase: PSEBR_a5036.

## Reaction sequence 22
1. L-Glutamine => Carbamoyl phosphate. 2 ATP + L-Glutamine + HCO3- + H2O <=> 2 ADP + Orthophosphate + L-Glutamate + Carbamoyl phosphate (R00575, EC 6.3.5.5). Catalysed by carbamoyl-phosphate synthase large subunit: PSEBR_a768; carbamoyl-phosphate synthase small subunit: PSEBR_a767.
2. Carbamoyl phosphate => N-Carbamoyl-L-aspartate. Carbamoyl phosphate + L-Aspartate <=> Orthophosphate + N-Carbamoyl-L-aspartate (R01397, EC 2.1.3.2). Catalysed by aspartate carbamoyltransferase catalytic subunit: PSEBR_a5316.
3. N-Carbamoyl-L-aspartate => (S)-Dihydroorotate. (S)-Dihydroorotate + H2O <=> N-Carbamoyl-L-aspartate (R01993, EC 3.5.2.3). Catalysed by dihydroorotase: PSEBR_a4392, PSEBR_a5317.
4. (S)-Dihydroorotate => Orotate. (S)-Dihydroorotate + Quinone <=> Orotate + Hydroquinone (R01868, EC 1.3.5.2). Catalysed by dihydroorotate dehydrogenase: PSEBR_a1693.
5. Orotate + 5-Phospho-alpha-D-ribose 1-diphosphate => Orotidine 5'-phosphate. Orotidine 5'-phosphate + Diphosphate <=> Orotate + 5-Phospho-alpha-D-ribose 1-diphosphate (R01870, EC 2.4.2.10). Catalysed by orotate phosphoribosyltransferase: PSEBR_a5525.
6. Orotidine 5'-phosphate => UMP. Orotidine 5'-phosphate <=> UMP + CO2 (R00965, EC 4.1.1.23). Catalysed by orotidine-5'-phosphate decarboxylase: PSEBR_a4108.

## Reaction sequence 23 (genes listed for only part of it)
1. Tetrahydrofolate => 5,10-Methylenetetrahydrofolate. 5,10-Methylenetetrahydrofolate + Glycine + H2O <=> Tetrahydrofolate + L-Serine (R00945, EC 2.1.2.1). Catalysed by glycine hydroxymethyltransferase: PSEBR_a3880, PSEBR_a4691, PSEBR_a4879, PSEBR_a5215.
2. 5,10-Methylenetetrahydrofolate <=> 5,10-Methenyltetrahydrofolate. 5,10-Methylenetetrahydrofolate + NADP+ <=> 5,10-Methenyltetrahydrofolate + NADPH (R01220, EC 1.5.1.5). Catalysed by methylenetetrahydrofolate dehydrogenase (NADP+) / methenyltetrahydrofolate cyclohydrolase: PSEBR_a1812, PSEBR_a2209, PSEBR_a2217.
3. 5,10-Methenyltetrahydrofolate <=> 10-Formyltetrahydrofolate. 5,10-Methenyltetrahydrofolate + H2O <=> 10-Formyltetrahydrofolate + H+ (R01655, EC 3.5.4.9). Catalysed by methylenetetrahydrofolate dehydrogenase (NADP+) / methenyltetrahydrofolate cyclohydrolase: PSEBR_a1812, PSEBR_a2209, PSEBR_a2217.
4. 10-Formyltetrahydrofolate => Tetrahydrofolate. Reaction R00943. No gene is listed for this step.

## Further reactions
  1,4-Dihydroxy-2-naphthoyl-CoA => 1,4-Dihydroxy-2-naphthoate. 1,4-Dihydroxy-2-naphthoyl-CoA + H2O <=> 1,4-Dihydroxy-2-naphthoate + CoA (R07262, EC 3.1.2.28). Catalysed by 1,4-dihydroxy-2-naphthoyl-CoA hydrolase: PSEBR_a4116.
  Demethylmenaquinol => Menaquinol. Demethylmenaquinol + S-Adenosyl-L-methionine <=> Menaquinol + S-Adenosyl-L-homocysteine (R09736, EC 2.1.1.163). Catalysed by demethylmenaquinone methyltransferase / 2-methoxy-6-polyprenyl-1,4-benzoquinol methylase: PSEBR_a403.
  Coproporphyrin III => Fe-coproporphyrin III. Fe-coproporphyrin III + 2 H+ <=> Coproporphyrin III + Fe2+ (R11329, EC 4.99.1.9). Catalysed by protoporphyrin/coproporphyrin ferrochelatase: PSEBR_a4746.
  D-Glucose 1-phosphate => UDP-glucose. UTP + D-Glucose 1-phosphate <=> Diphosphate + UDP-glucose (R00289, EC 2.7.7.9). Catalysed by UTP--glucose-1-phosphate uridylyltransferase: PSEBR_a3416.
  UDP-glucose => UDP-glucuronate. UDP-glucose + H2O + 2 NAD+ <=> UDP-glucuronate + 2 NADH + 2 H+ (R00286, EC 1.1.1.22). Catalysed by UDPglucose 6-dehydrogenase: PSEBR_a2931, PSEBR_a3747.
  L-Gulonate => L-Gulono-1,4-lactone. L-Gulono-1,4-lactone + H2O <=> L-Gulonate (R02933, EC 3.1.1.17). Catalysed by gluconolactonase: PSEBR_a3540.
  3-Aminopropanal => beta-Alanine. 3-Aminopropanal + NAD+ + H2O <=> beta-Alanine + NADH + H+ (R00904, EC 1.2.1.3). Catalysed by aldehyde dehydrogenase (NAD+): PSEBR_a2074, PSEBR_a2154, PSEBR_a3511, PSEBR_a3647.
  8-Amino-7-(carboxyamino)nonanoate => Dethiobiotin. 8-Amino-7-(carboxyamino)nonanoate + ATP <=> Dethiobiotin + ADP + Orthophosphate (R12934, EC 6.3.3.3). Catalysed by dethiobiotin synthetase: PSEBR_a5177.
  Siroheme => 12,18-Didecarboxysiroheme. Siroheme <=> 12,18-Didecarboxysiroheme + 2 CO2 (R12000, EC 4.1.1.111). Catalysed by siroheme decarboxylase: PSEBR_a3176, PSEBR_a3177, PSEBR_a3178, PSEBR_c2g64.
  Chorismate => 4-Amino-4-deoxychorismate. Chorismate + L-Glutamine <=> 4-Amino-4-deoxychorismate + L-Glutamate (R01716, EC 2.6.1.85). Catalysed by para-aminobenzoate synthetase component I: PSEBR_a3963.
  4-Amino-4-deoxychorismate => 4-Aminobenzoate. 4-Amino-4-deoxychorismate <=> 4-Aminobenzoate + Pyruvate (R05553, EC 4.1.3.38). Catalysed by 4-amino-4-deoxychorismate lyase: PSEBR_a4048.
  Phylloquinone => Phylloquinol. Phylloquinone + NADH + H+ <=> Phylloquinol + NAD+ (R03816, EC 1.6.5.2). Catalysed by NAD(P)H dehydrogenase (quinone): PSEBR_a2968, PSEBR_a3458; NAD(P)H dehydrogenase (quinone): PSEBR_a4266.
  Heme => Heme O. Heme + H2O + trans,trans-Farnesyl diphosphate <=> Heme O + Diphosphate (R07411, EC 2.5.1.141). Catalysed by heme o synthase: PSEBR_a4669, PSEBR_a88.
  Heme O => Heme A. Heme O + H2O + 2 Acceptor <=> Heme A + 2 Reduced acceptor (R07412, EC 1.17.99.9). Catalysed by heme a synthase: Conserved hypothetical protein (PSEBR_a89).
  GTP => 7,8-Dihydroneopterin 3'-triphosphate. GTP + H2O <=> 7,8-Dihydroneopterin 3'-triphosphate + Formate (R00424, EC 3.5.4.16). Catalysed by GTP cyclohydrolase IA: PSEBR_a4178, PSEBR_a4712; GTP cyclohydrolase IB: PSEBR_a5608.
  7,8-Dihydroneopterin 3'-triphosphate => 6-Pyruvoyltetrahydropterin. 7,8-Dihydroneopterin 3'-triphosphate <=> 6-Pyruvoyltetrahydropterin + Triphosphate (R04286, EC 4.2.3.12). Catalysed by 6-pyruvoyltetrahydropterin/6-carboxytetrahydropterin synthase: PSEBR_a3894.
  4-Methyl-5-(2-phosphooxyethyl)thiazole + 4-Amino-5-hydroxymethyl-2-methylpyrimidine diphosphate => Thiamin monophosphate. 4-Amino-5-hydroxymethyl-2-methylpyrimidine diphosphate + 4-Methyl-5-(2-phosphooxyethyl)thiazole <=> Diphosphate + Thiamin monophosphate (R03223, EC 2.5.1.3). Catalysed by thiamine-phosphate pyrophosphorylase: PSEBR_a4940.
  Menaquinone => Menaquinol. Menaquinone + H+ + NADH <=> Menaquinol + NAD+ (R02964, EC 1.6.5.2). Catalysed by NAD(P)H dehydrogenase (quinone): PSEBR_a2968, PSEBR_a3458; NAD(P)H dehydrogenase (quinone): PSEBR_a4266.
  NAD+ => NADP+. ATP + NAD+ <=> ADP + NADP+ (R00104, EC 2.7.1.23). Catalysed by NAD+ kinase: PSEBR_a3277.
  Dihydrofolate <=> Folate. Dihydrofolate + NAD+ <=> Folate + NADH + H+ (R02235, EC 1.5.1.3). Catalysed by dihydrofolate reductase: PSEBR_a5358.
  Folate => Tetrahydrofolate. Tetrahydrofolate + 2 NAD+ <=> Folate + 2 NADH + 2 H+ (R00937, EC 1.5.1.3). Catalysed by dihydrofolate reductase: PSEBR_a5358.
  Tetrahydrofolate <=> THF-L-glutamate. ATP + Tetrahydrofolate + L-Glutamate <=> ADP + Orthophosphate + THF-L-glutamate (R00942, EC 6.3.2.17). Catalysed by dihydrofolate synthase / folylpolyglutamate synthase: PSEBR_a3858.
  Folate => Tetrahydrofolate. Tetrahydrofolate + 2 NADP+ <=> Folate + 2 NADPH + 2 H+ (R00940, EC 1.5.1.3). Catalysed by dihydrofolate reductase: PSEBR_a5358.
  Dihydrofolate <=> Folate. Dihydrofolate + NADP+ <=> Folate + NADPH + H+ (R02236, EC 1.5.1.3). Catalysed by dihydrofolate reductase: PSEBR_a5358.
  UDP-glucuronate <=> UDP-D-galacturonate (R01385, EC 5.1.3.6). Catalysed by UDP-glucuronate 4-epimerase: PSEBR_a2943, PSEBR_a3748.
  4-Amino-5-hydroxymethyl-2-methylpyrimidine => 4-Amino-2-methyl-5-(phosphooxymethyl)pyrimidine. ATP + 4-Amino-5-hydroxymethyl-2-methylpyrimidine <=> ADP + 4-Amino-2-methyl-5-(phosphooxymethyl)pyrimidine (R03471, EC 2.7.1.49). Catalysed by hydroxymethylpyrimidine/phosphomethylpyrimidine kinase: PSEBR_a4939.
  Enzyme N6-(dihydrolipoyl)lysine <=> Enzyme N6-(lipoyl)lysine. Enzyme N6-(dihydrolipoyl)lysine + NAD+ <=> Enzyme N6-(lipoyl)lysine + NADH + H+ (R07618, EC 1.8.1.4). Catalysed by dihydrolipoyl dehydrogenase: PSEBR_a3381, PSEBR_a4138, PSEBR_a5619.
  Pyridoxal <=> Pyridoxal phosphate. ATP + Pyridoxal <=> ADP + Pyridoxal phosphate (R00174, EC 2.7.1.35). Catalysed by pyridoxine kinase: PSEBR_a5602.
  L-Methionine => S-Adenosyl-L-methionine. Orthophosphate + Diphosphate + S-Adenosyl-L-methionine <=> ATP + L-Methionine + H2O (R00177, EC 2.5.1.6). Catalysed by S-adenosylmethionine synthetase: PSEBR_a5272.
  Nicotinamide => Nicotinate. Nicotinamide + H2O <=> Nicotinate + Ammonia (R01268, EC 3.5.1.19). Catalysed by nicotinamidase/pyrazinamidase: PSEBR_a3393, PSEBR_a5644.
  Nicotinate => Nicotinate D-ribonucleotide. Nicotinate D-ribonucleotide + Diphosphate + ADP + Orthophosphate <=> Nicotinate + 5-Phospho-alpha-D-ribose 1-diphosphate + ATP + H2O + H+ (R01724, EC 6.3.4.21). Catalysed by nicotinate phosphoribosyltransferase: PSEBR_a5643, PSEBR_a566.
  Cob(I)alamin => Cobamide coenzyme. ATP + Cob(I)alamin <=> Triphosphate + Cobamide coenzyme (R01492, EC 2.5.1.17). Catalysed by cob(I)alamin adenosyltransferase: PSEBR_a4455; cob(I)alamin adenosyltransferase: PSEBR_a4245.
  Pyridoxine <=> Pyridoxine phosphate. ATP + Pyridoxine <=> ADP + Pyridoxine phosphate (R01909, EC 2.7.1.35). Catalysed by pyridoxine kinase: PSEBR_a5602.
  3-(4-Hydroxyphenyl)pyruvate => Homogentisate. 3-(4-Hydroxyphenyl)pyruvate + Oxygen <=> Homogentisate + CO2 (R02521, EC 1.13.11.27). Catalysed by 4-hydroxyphenylpyruvate dioxygenase: PSEBR_a3406.
  L-Cysteine => [Enzyme]-S-sulfanylcysteine. [Enzyme]-cysteine + L-Cysteine <=> [Enzyme]-S-sulfanylcysteine + L-Alanine (R07460, EC 2.8.1.7). Catalysed by cysteine desulfurase: PSEBR_a3942, PSEBR_a925.
  Reduced FMN => Dimethylbenzimidazole. Reduced FMN + Oxygen <=> Dimethylbenzimidazole + D-Erythrose 4-phosphate + H2O (R09083, EC 1.13.11.79). Catalysed by 5,6-dimethylbenzimidazole synthase: PSEBR_a4243.
  7,8-Dihydrobiopterin => Tetrahydrobiopterin. Tetrahydrobiopterin + NADP+ <=> 7,8-Dihydrobiopterin + NADPH + H+ (R11765, EC 1.5.1.3). Catalysed by dihydrofolate reductase: PSEBR_a5358.
  THF-polyglutamate <=> THF-polyglutamate. ATP + THF-polyglutamate(n) + L-Glutamate <=> ADP + Orthophosphate + THF-polyglutamate(n+1) (R04241, EC 6.3.2.17). Catalysed by dihydrofolate synthase / folylpolyglutamate synthase: PSEBR_a3858.

## Other genes on the map
  PSEBR_a3155: Conserved hypothetical protein [K24843]

The pathway described above: Biosynthesis of cofactors - Pseudomonas brassicacearum subsp. brassicacearum NFM421
KEGG pathway pba01240

## Modules complete in this genome
  Riboflavin biosynthesis, plants and bacteria, GTP => riboflavin/FMN/FAD (M00125)
  Tetrahydrofolate biosynthesis, GTP => THF (M00126)
  Adenine ribonucleotide biosynthesis, IMP => ADP,ATP (M00049)
  Pyrimidine ribonucleotide biosynthesis, UMP => UDP/UTP,CDP/CTP (M00052)
  NAD biosynthesis, aspartate => quinolinate => NAD (M00115)
  Ubiquinone biosynthesis, prokaryotes, chorismate (+ polyprenyl-PP) => ubiquinol (M00117)
  Glutathione biosynthesis, glutamate => glutathione (M00118)
  Pantothenate biosynthesis, valine/L-aspartate => pantothenate (M00119)
  Coenzyme A biosynthesis, pantothenate => CoA (M00120)
  Heme biosynthesis, plants and bacteria, glutamate => heme (M00121)
  Cobalamin biosynthesis, cobyrinate a,c-diamide => cobalamin (M00122)
  Biotin biosynthesis, pimeloyl-ACP/CoA => biotin (M00123)
  Pyridoxal phosphate biosynthesis, erythrose-4P => pyridoxal-P (M00124)
  Pimeloyl-ACP biosynthesis, BioC-BioH pathway, malonyl-ACP => pimeloyl-ACP (M00572)
  Siroheme biosynthesis, glutamyl-tRNA => siroheme (M00846)
  Lipoic acid biosynthesis, plants and bacteria, octanoyl-ACP => dihydrolipoyl-E2/H (M00881)
  Molybdenum cofactor biosynthesis, GTP => molybdenum cofactor (M00880)
  Ubiquinone biosynthesis, O2-independent, prokaryotes, chorismate (+ polyprenyl-PP) => ubiquinol (M00989)
